One subsystem of SRR9275390.asm1 (Gibbons-Lab/2021_microbiome_course_data), a genome-scale metabolic model of an organism or community that the file does not name: 4 reactions and 2 genes.
The model file names no subsystems; reactions are grouped by the subsystem or pathway that their identifiers have in BiGG, VMH, KEGG or MetaCyc, so a group may be only a fragment of its pathway.

reaction | equation | compartment | EC | gene rule | PMID
4 amino 5 hydroxymethyl 2 methylpyrimidine synthetase | 5-amino-1-(5-phospho-D-ribosyl)imidazole + 2 H+ → 4-Amino-5-hydroxymethyl-2-methylpyrimidine + Glycolaldehyde + Phosphate | cytosol | - | k141_18_70 | -
Thiamin phosphatase | H2O + Thiamin monophosphate → Phosphate + Thiamin | cytosol | 3.1.3.2 | - | -
Thiaminase | H2O + Thiamin → 4-Amino-5-hydroxymethyl-2-methylpyrimidine + 4-Methyl-5-(2-hydroxyethyl)-thiazole + H+ | cytosol | 3.5.99.2 | - | -
Thiazole synthesis from xylulose | L-Cysteine + 1-deoxy-D-xylulose + Oxidized ferredoxin + L-Tyrosine → 4-Hydroxy-benzyl alcohol + 4-Methyl-5-(2-hydroxyethyl)-thiazole + CO2 + Reduced ferredoxin + H2O + 2 H+ + Ammonium + Pyruvate | cytosol | - | k141_39_160 | -

Subsystem: Thiamine metabolism